Cardiolipin Biosynthesis CL(18:2(9Z,12Z)/20:4(5Z,8Z,11Z,14Z)/20:4(5Z,8Z,11Z,14Z)/18:2(9Z,11Z)) (SMP0296347)

Organism: Mus musculus
Category: Metabolite Pathway / Metabolic

Summary
Cardiolipin (CL) is an important component of the inner mitochondrial membrane where it constitutes about 20% of the total lipid composition. It is essential for the optimal function of numerous enzymes that are involved in mitochondrial energy metabolism (Wikipedia). Cardiolipin biosynthesis occurs mainly in the mitochondria, but there also exists an alternative synthesis route for CDP-diacylglycerol that takes place in the endoplasmic reticulum. This second route may supplement this pathway. All membrane-localized enzymes are coloured dark green in the image. First, dihydroxyacetone phosphate (or glycerone phosphate) from glycolysis is used by the cytosolic enzyme glycerol-3-phosphate dehydrogenase [NAD(+)] to synthesize sn-glycerol 3-phosphate. Second, the mitochondrial outer membrane enzyme glycerol-3-phosphate acyltransferase esterifies an acyl-group to the sn-1 position of sn-glycerol 3-phosphate to form 1-acyl-sn-glycerol 3-phosphate (lysophosphatidic acid or LPA). Third, the enzyme 1-acyl-sn-glycerol-3-phosphate acyltransferase converts LPA into phosphatidic acid (PA or 1,2-diacyl-sn-glycerol 3-phosphate) by esterifying an acyl-group to the sn-2 position of the glycerol backbone. PA is then transferred to the inner mitochondrial membrane to continue cardiolipin synthesis. Fourth, magnesium-dependent phosphatidate cytidylyltransferase catalyzes the conversion of PA into CDP-diacylglycerol. Fifth, CDP-diacylglycerol--glycerol-3-phosphate 3-phosphatidyltransferase synthesizes phosphatidylglycerophosphate (PGP). Sixth, phosphatidylglycerophosphatase and protein-tyrosine phosphatase dephosphorylates PGP to form phosphatidylglycerol (PG). Last, cardiolipin synthase catalyzes the synthesis of cardiolipin by transferring a phosphatidyl group from a second CDP-diacylglycerol to PG. It requires a divalent metal cation cofactor.

Proteins
Glycerol-3-phosphate dehydrogenase [NAD(+)], cytoplasmic (Gpd1, P13707); Glycerol-3-phosphate dehydrogenase [NAD(+)], cytoplasmic (Gpd1, Q5DTS5); 1-Acyl-sn-glycerol-3-phosphate acyltransferase epsilon (Agpat5, Q9D1E8); 1-acyl-sn-glycerol-3-phosphate acyltransferase epsilon (Agpat5, Q8CGN6); Phosphatidate cytidylyltransferase 2 (Cds2, Q99L43); Phosphatidate cytidylyltransferase 2 (Cds2, Q6NSU1); CDP-diacylglycerol--glycerol-3-phosphate 3-phosphatidyltransferase, mitochondrial (Pgs1, Q8BHF7); CDP-diacylglycerol--glycerol-3-phosphate 3-phosphatidyltransferase, mitochondrial (Pgs1, Q8R4R7); Phosphatidylglycerophosphatase and protein-tyrosine phosphatase 1 (Ptpmt1, Q66GT5); Phosphatidylglycerophosphatase and protein-tyrosine phosphatase 1 (Ptpmt1, Q9D622); Glycerol-3-phosphate acyltransferase; Cardiolipin synthase

Genes in the diagram
Gpam, Crls1

Metabolites
Arachidonyl-CoA; CDP-DG(18:2(9Z,12Z)/20:4(5Z,8Z,11Z,14Z)); Coenzyme A; Cytidine monophosphate; Cytidine triphosphate; Dihydroxyacetone phosphate; Glycerol 3-phosphate; Hydrogen Ion; Linoleoyl-CoA; LysoPA(18:2(9Z,12Z)/0:0); NAD; NADH; PA(18:2(9Z,12Z)/20:4(5Z,8Z,11Z,14Z)); PG(16:0/16:0); PGP(18:2(9Z,12Z)/20:4(5Z,8Z,11Z,14Z)); Phosphate; Pyrophosphate; Water

Reactions among these elements
1. Dihydroxyacetone phosphate + NADH => Glycerol 3-phosphate + NAD; catalyst: Glycerol-3-phosphate dehydrogenase [NAD(+)], cytoplasmic (Gpd1)
2. Linoleoyl-CoA + Glycerol 3-phosphate => Coenzyme A + LysoPA(18:2(9Z,12Z)/0:0); catalyst: Glycerol-3-phosphate acyltransferase (Gpam), glycerol-3-phosphate acyltransferase
3. LysoPA(18:2(9Z,12Z)/0:0) + Arachidonyl-CoA => PA(18:2(9Z,12Z)/20:4(5Z,8Z,11Z,14Z)) + Coenzyme A; catalyst: 1-Acyl-sn-glycerol-3-phosphate acyltransferase epsilon (Agpat5)
4. Cytidine triphosphate + PA(18:2(9Z,12Z)/20:4(5Z,8Z,11Z,14Z)) => Pyrophosphate + CDP-DG(18:2(9Z,12Z)/20:4(5Z,8Z,11Z,14Z)); catalyst: Phosphatidate cytidylyltransferase 2 (Cds2)
5. CDP-DG(18:2(9Z,12Z)/20:4(5Z,8Z,11Z,14Z)) + Glycerol 3-phosphate => PGP(18:2(9Z,12Z)/20:4(5Z,8Z,11Z,14Z)) + Cytidine monophosphate; catalyst: CDP-diacylglycerol--glycerol-3-phosphate 3-phosphatidyltransferase, mitochondrial (Pgs1)

References
PMID 3027100, PMID 3755721, PMID 3015943, PMID 1721057, PMID 16682971, PMID 16141072